AGORA2 Helicobacter pylori Hp A 8: Cholesterol metabolism
Organism: Helicobacter pylori Hp A 8
4 reactions and 3 genes.
Reactions are grouped by the subsystem they have in other AGORA2 strains.

- Dimethylallyl diphosphate + Isopentenyl diphosphate -> Geranyl diphosphate + Diphosphate in the cytoplasm. Dimethylallyltranstransferase (EC 2.5.1.1), encoded by unknown gene and DV54_RS06350 and unknown genes. Rhea 22411; KEGG R01658; MetaNetX MNXR97512.
- Geranyl diphosphate + Isopentenyl diphosphate -> Farnesyl diphosphate + Diphosphate in the cytoplasm. Geranyltranstransferase (EC 2.5.1.10), encoded by unknown genes and DV54_RS06350) or DV54_RS06350. Rhea 19364; KEGG R02003; MetaNetX MNXR99634.
- Farnesyl diphosphate + Isopentenyl diphosphate -> Diphosphate + trans,trans,cis-Geranylgeranyl diphosphate in the cytoplasm. Farnesyltranstransferase (Trans, Trans, Cis-Geranylgeranyl Diphosphate-Generating) (EC 2.5.1.-), encoded by DV54_RS07380. MetaNetX MNXR99666.
- H+ + NADH + O2 + squalene -> (S)-2,3-epoxysqualene + H2O + NAD+ in the cytoplasm. Squalene epoxidase (nad[c]), encoded by WP_000494640.1. MetaNetX MNXR4898.

Genes: DV54_RS06350, DV54_RS07380, WP_000494640.1